Lactobacillus salivarius strain gul1 (Tjmoutinho/Lactobacillus): Steroid biosynthesis
Organism: Ligilactobacillus salivarius
3 reactions and 1 gene.
The model file names no subsystems; reactions are grouped by the subsystem or pathway that their identifiers have in BiGG, VMH, KEGG or MetaCyc, so a group may be only a fragment of its pathway.

- S-Adenosyl-L-methionine + Cycloartenol ⇌ S-Adenosyl-homocysteine + H+ + 24-Methylenecycloartanol in the cytosol. rxn07312 (EC 2.1.1.41), encoded by 1624__SBML_DOT9SBML_DOT__peg_._1521.
- S-Adenosyl-L-methionine + Zymosterol ⇌ S-Adenosyl-homocysteine + H+ + Fecosterol in the cytosol. S-Adenosyl-L-methionine:zymosterol C-methyltransferase (EC 2.1.1.41), encoded by 1624__SBML_DOT9SBML_DOT__peg_._1521.
- Lanosterol → Squalene 2,3-oxide in the cytosol. (S)-2,3-Epoxysqualene mutase (cyclizing, lanosterol-forming) (EC 5.4.99.7), no gene assigned.